One subsystem of Lactobacillus salivarius strain JCM 1045 (Tjmoutinho/Lactobacillus), a genome-scale metabolic model of Ligilactobacillus salivarius: 3 reactions and 5 genes.
The model file names no subsystems; reactions are grouped by the subsystem or pathway that their identifiers have in BiGG, VMH, KEGG or MetaCyc, so a group may be only a fragment of its pathway.

reaction | equation | compartment | EC | gene rule | PMID
ATP:D-fructose-6-phosphate 1-phosphotransferase | ATP + D-fructose-6-phosphate ⇌ ADP + H+ + D-fructose-1,6-bisphosphate | cytosol | 2.7.1.11 | 1624__SBML_DOT4SBML_DOT__peg_._492 or (1624__SBML_DOT4SBML_DOT__peg_._1330 or 1624__SBML_DOT4SBML_DOT__peg_._136) | -
D-Fructose-1,6-bisphosphate 1-phosphohydrolase | H2O + D-fructose-1,6-bisphosphate → Phosphate + D-fructose-6-phosphate | cytosol | 3.1.3.11 | 1624__SBML_DOT4SBML_DOT__peg_._1473 | -
D-fructose-1,6-bisphosphate D-glyceraldehyde-3-phosphate-lyase (glycerone-phosphate-forming) | D-fructose-1,6-bisphosphate ⇌ Glycerone-phosphate + Glyceraldehyde3-phosphate | cytosol | 4.1.2.13 | 1624__SBML_DOT4SBML_DOT__peg_._33 | -

Genes: 1624__SBML_DOT4SBML_DOT__peg_._492, 1624__SBML_DOT4SBML_DOT__peg_._1330, 1624__SBML_DOT4SBML_DOT__peg_._136, 1624__SBML_DOT4SBML_DOT__peg_._1473, 1624__SBML_DOT4SBML_DOT__peg_._33

Subsystem: Methane metabolism